# Propanoate metabolism - Candidatus Karelsulcia muelleri BGSS
KEGG pathway smub00640
Organism: Candidatus Karelsulcia muelleri BGSS (Prokaryotes > Bacteria > Bacteroidota > Karelsulcia)
The steps and any description are KEGG's general ones. This genome's genes are matched to them by orthology.
Class: Metabolism > Carbohydrate metabolism

Reactions
* Enzyme N6-(dihydrolipoyl)lysine => Enzyme N6-(lipoyl)lysine. Enzyme N6-(dihydrolipoyl)lysine + NAD+ <=> Enzyme N6-(lipoyl)lysine + NADH + H+ (R07618, EC 1.8.1.4). Catalysed by dihydrolipoyl dehydrogenase: IM46_184, IM46_329.
* Succinate <=> Succinyl-CoA. ATP + Succinate + CoA <=> ADP + Orthophosphate + Succinyl-CoA (R00405, EC 6.2.1.5). Catalysed by succinyl-CoA synthetase alpha subunit: IM46_279; succinyl-CoA synthetase beta subunit: IM46_142.
